Organism: Homo sapiens

Associated metabolites:
TG(22:0/22:2(13Z,16Z)/18:3(9Z,12Z,15Z)); TG(22:0/22:2(13Z,16Z)/18:4(6Z,9Z,12Z,15Z)); TG(22:0/22:2(13Z,16Z)/20:4(8Z,11Z,14Z,17Z)); TG(22:0/22:2(13Z,16Z)/20:5(5Z,8Z,11Z,14Z,17Z)); TG(22:0/22:2(13Z,16Z)/22:5(7Z,10Z,13Z,16Z,19Z)); TG(22:0/22:2(13Z,16Z)/22:6(4Z,7Z,10Z,13Z,16Z,19Z)); TG(22:0/22:2(13Z,16Z)/O-18:0); TG(22:0/22:4(7Z,10Z,13Z,16Z)/22:0); TG(22:0/22:4(7Z,10Z,13Z,16Z)/24:0); TG(22:0/22:4(7Z,10Z,13Z,16Z)/14:1(9Z)); TG(22:0/22:4(7Z,10Z,13Z,16Z)/16:1(9Z)); TG(22:0/22:4(7Z,10Z,13Z,16Z)/18:1(11Z)); TG(22:0/22:4(7Z,10Z,13Z,16Z)/18:1(9Z)); TG(22:0/22:4(7Z,10Z,13Z,16Z)/20:1(11Z)); TG(22:0/22:4(7Z,10Z,13Z,16Z)/20:3(5Z,8Z,11Z)); TG(22:0/22:4(7Z,10Z,13Z,16Z)/22:1(13Z)); TG(22:0/22:4(7Z,10Z,13Z,16Z)/24:1(15Z)); TG(22:0/22:4(7Z,10Z,13Z,16Z)/18:2(9Z,12Z)); TG(22:0/22:4(7Z,10Z,13Z,16Z)/18:3(6Z,9Z,12Z)); TG(22:0/22:4(7Z,10Z,13Z,16Z)/20:2n6); TG(22:0/22:4(7Z,10Z,13Z,16Z)/20:3n6); TG(22:0/22:4(7Z,10Z,13Z,16Z)/20:4(5Z,8Z,11Z,14Z)); TG(22:0/22:4(7Z,10Z,13Z,16Z)/22:2(13Z,16Z)); TG(22:0/22:4(7Z,10Z,13Z,16Z)/22:4(7Z,10Z,13Z,16Z)); TG(22:0/22:4(7Z,10Z,13Z,16Z)/22:5(4Z,7Z,10Z,13Z,16Z)); TG(22:0/22:4(7Z,10Z,13Z,16Z)/18:3(9Z,12Z,15Z)); TG(22:0/22:4(7Z,10Z,13Z,16Z)/18:4(6Z,9Z,12Z,15Z)); TG(22:0/22:4(7Z,10Z,13Z,16Z)/20:4(8Z,11Z,14Z,17Z)); TG(22:0/22:4(7Z,10Z,13Z,16Z)/20:5(5Z,8Z,11Z,14Z,17Z)); TG(22:0/22:4(7Z,10Z,13Z,16Z)/22:5(7Z,10Z,13Z,16Z,19Z)); TG(22:0/22:4(7Z,10Z,13Z,16Z)/22:6(4Z,7Z,10Z,13Z,16Z,19Z)); TG(22:0/22:4(7Z,10Z,13Z,16Z)/O-18:0); TG(22:0/22:5(4Z,7Z,10Z,13Z,16Z)/22:0); TG(22:0/22:5(4Z,7Z,10Z,13Z,16Z)/24:0); TG(22:0/22:5(4Z,7Z,10Z,13Z,16Z)/14:1(9Z)); TG(22:0/22:5(4Z,7Z,10Z,13Z,16Z)/16:1(9Z)); TG(22:0/22:5(4Z,7Z,10Z,13Z,16Z)/18:1(11Z)); TG(22:0/22:5(4Z,7Z,10Z,13Z,16Z)/18:1(9Z)); TG(22:0/22:5(4Z,7Z,10Z,13Z,16Z)/20:1(11Z)); TG(22:0/22:5(4Z,7Z,10Z,13Z,16Z)/20:3(5Z,8Z,11Z)); TG(22:0/22:5(4Z,7Z,10Z,13Z,16Z)/22:1(13Z)); TG(22:0/22:5(4Z,7Z,10Z,13Z,16Z)/24:1(15Z)); TG(22:0/22:5(4Z,7Z,10Z,13Z,16Z)/18:2(9Z,12Z)); TG(22:0/22:5(4Z,7Z,10Z,13Z,16Z)/18:3(6Z,9Z,12Z)); TG(22:0/22:5(4Z,7Z,10Z,13Z,16Z)/20:2n6); TG(22:0/22:5(4Z,7Z,10Z,13Z,16Z)/20:3n6); TG(22:0/22:5(4Z,7Z,10Z,13Z,16Z)/20:4(5Z,8Z,11Z,14Z)); TG(22:0/22:5(4Z,7Z,10Z,13Z,16Z)/22:2(13Z,16Z)); TG(22:0/22:5(4Z,7Z,10Z,13Z,16Z)/22:4(7Z,10Z,13Z,16Z)); TG(22:0/22:5(4Z,7Z,10Z,13Z,16Z)/22:5(4Z,7Z,10Z,13Z,16Z)); TG(22:0/22:5(4Z,7Z,10Z,13Z,16Z)/18:3(9Z,12Z,15Z)); TG(22:0/22:5(4Z,7Z,10Z,13Z,16Z)/18:4(6Z,9Z,12Z,15Z)); TG(22:0/22:5(4Z,7Z,10Z,13Z,16Z)/20:4(8Z,11Z,14Z,17Z)); TG(22:0/22:5(4Z,7Z,10Z,13Z,16Z)/20:5(5Z,8Z,11Z,14Z,17Z)); TG(22:0/22:5(4Z,7Z,10Z,13Z,16Z)/22:5(7Z,10Z,13Z,16Z,19Z)); TG(22:0/22:5(4Z,7Z,10Z,13Z,16Z)/22:6(4Z,7Z,10Z,13Z,16Z,19Z)); TG(22:0/22:5(4Z,7Z,10Z,13Z,16Z)/O-18:0); TG(22:0/18:3(9Z,12Z,15Z)/22:0); TG(22:0/18:3(9Z,12Z,15Z)/24:0); TG(22:0/18:3(9Z,12Z,15Z)/14:1(9Z)); TG(22:0/18:3(9Z,12Z,15Z)/16:1(9Z)); TG(22:0/18:3(9Z,12Z,15Z)/18:1(11Z)); TG(22:0/18:3(9Z,12Z,15Z)/18:1(9Z)); TG(22:0/18:3(9Z,12Z,15Z)/20:1(11Z)); TG(22:0/18:3(9Z,12Z,15Z)/20:3(5Z,8Z,11Z)); TG(22:0/18:3(9Z,12Z,15Z)/22:1(13Z)); TG(22:0/18:3(9Z,12Z,15Z)/24:1(15Z)); TG(22:0/18:3(9Z,12Z,15Z)/18:2(9Z,12Z)); TG(22:0/18:3(9Z,12Z,15Z)/18:3(6Z,9Z,12Z)); TG(22:0/18:3(9Z,12Z,15Z)/20:2n6); TG(22:0/18:3(9Z,12Z,15Z)/20:3n6); TG(22:0/18:3(9Z,12Z,15Z)/20:4(5Z,8Z,11Z,14Z)); TG(22:0/18:3(9Z,12Z,15Z)/22:2(13Z,16Z)); TG(22:0/18:3(9Z,12Z,15Z)/22:4(7Z,10Z,13Z,16Z)); TG(22:0/18:3(9Z,12Z,15Z)/22:5(4Z,7Z,10Z,13Z,16Z)); TG(22:0/18:3(9Z,12Z,15Z)/18:3(9Z,12Z,15Z)); TG(22:0/18:3(9Z,12Z,15Z)/18:4(6Z,9Z,12Z,15Z)); TG(22:0/18:3(9Z,12Z,15Z)/20:4(8Z,11Z,14Z,17Z)); TG(22:0/18:3(9Z,12Z,15Z)/20:5(5Z,8Z,11Z,14Z,17Z)); TG(22:0/18:3(9Z,12Z,15Z)/22:5(7Z,10Z,13Z,16Z,19Z)); TG(22:0/18:3(9Z,12Z,15Z)/22:6(4Z,7Z,10Z,13Z,16Z,19Z)); TG(22:0/18:3(9Z,12Z,15Z)/O-18:0); TG(22:0/18:4(6Z,9Z,12Z,15Z)/22:0); TG(22:0/18:4(6Z,9Z,12Z,15Z)/24:0); TG(22:0/18:4(6Z,9Z,12Z,15Z)/14:1(9Z)); TG(22:0/18:4(6Z,9Z,12Z,15Z)/16:1(9Z)); TG(22:0/18:4(6Z,9Z,12Z,15Z)/18:1(11Z)); TG(22:0/18:4(6Z,9Z,12Z,15Z)/18:1(9Z)); TG(22:0/18:4(6Z,9Z,12Z,15Z)/20:1(11Z)); TG(22:0/18:4(6Z,9Z,12Z,15Z)/20:3(5Z,8Z,11Z)); TG(22:0/18:4(6Z,9Z,12Z,15Z)/22:1(13Z)); TG(22:0/18:4(6Z,9Z,12Z,15Z)/24:1(15Z)); TG(22:0/18:4(6Z,9Z,12Z,15Z)/18:2(9Z,12Z)); TG(22:0/18:4(6Z,9Z,12Z,15Z)/18:3(6Z,9Z,12Z)); TG(22:0/18:4(6Z,9Z,12Z,15Z)/20:2n6); TG(22:0/18:4(6Z,9Z,12Z,15Z)/20:3n6); TG(22:0/18:4(6Z,9Z,12Z,15Z)/20:4(5Z,8Z,11Z,14Z)); TG(22:0/18:4(6Z,9Z,12Z,15Z)/22:2(13Z,16Z)); TG(22:0/18:4(6Z,9Z,12Z,15Z)/22:4(7Z,10Z,13Z,16Z)); TG(22:0/18:4(6Z,9Z,12Z,15Z)/22:5(4Z,7Z,10Z,13Z,16Z)); TG(22:0/18:4(6Z,9Z,12Z,15Z)/18:3(9Z,12Z,15Z)); TG(22:0/18:4(6Z,9Z,12Z,15Z)/18:4(6Z,9Z,12Z,15Z)); TG(22:0/18:4(6Z,9Z,12Z,15Z)/20:4(8Z,11Z,14Z,17Z)); TG(22:0/18:4(6Z,9Z,12Z,15Z)/20:5(5Z,8Z,11Z,14Z,17Z)); TG(22:0/18:4(6Z,9Z,12Z,15Z)/22:5(7Z,10Z,13Z,16Z,19Z)); TG(22:0/18:4(6Z,9Z,12Z,15Z)/22:6(4Z,7Z,10Z,13Z,16Z,19Z)); TG(22:0/18:4(6Z,9Z,12Z,15Z)/O-18:0); TG(22:0/20:4(8Z,11Z,14Z,17Z)/22:0); TG(22:0/20:4(8Z,11Z,14Z,17Z)/24:0); TG(22:0/20:4(8Z,11Z,14Z,17Z)/14:1(9Z)); TG(22:0/20:4(8Z,11Z,14Z,17Z)/16:1(9Z)); TG(22:0/20:4(8Z,11Z,14Z,17Z)/18:1(11Z)); TG(22:0/20:4(8Z,11Z,14Z,17Z)/18:1(9Z)); TG(22:0/20:4(8Z,11Z,14Z,17Z)/20:1(11Z)); TG(22:0/20:4(8Z,11Z,14Z,17Z)/20:3(5Z,8Z,11Z)); TG(22:0/20:4(8Z,11Z,14Z,17Z)/22:1(13Z)); TG(22:0/20:4(8Z,11Z,14Z,17Z)/24:1(15Z)); TG(22:0/20:4(8Z,11Z,14Z,17Z)/18:2(9Z,12Z)); TG(22:0/20:4(8Z,11Z,14Z,17Z)/18:3(6Z,9Z,12Z)); TG(22:0/20:4(8Z,11Z,14Z,17Z)/20:2n6); TG(22:0/20:4(8Z,11Z,14Z,17Z)/20:3n6); TG(22:0/20:4(8Z,11Z,14Z,17Z)/20:4(5Z,8Z,11Z,14Z)); TG(22:0/20:4(8Z,11Z,14Z,17Z)/22:2(13Z,16Z)); TG(22:0/20:4(8Z,11Z,14Z,17Z)/22:4(7Z,10Z,13Z,16Z)); TG(22:0/20:4(8Z,11Z,14Z,17Z)/22:5(4Z,7Z,10Z,13Z,16Z)); TG(22:0/20:4(8Z,11Z,14Z,17Z)/18:3(9Z,12Z,15Z)); TG(22:0/20:4(8Z,11Z,14Z,17Z)/18:4(6Z,9Z,12Z,15Z)); TG(22:0/20:4(8Z,11Z,14Z,17Z)/20:4(8Z,11Z,14Z,17Z)); TG(22:0/20:4(8Z,11Z,14Z,17Z)/20:5(5Z,8Z,11Z,14Z,17Z)); TG(22:0/20:4(8Z,11Z,14Z,17Z)/22:5(7Z,10Z,13Z,16Z,19Z)); TG(22:0/20:4(8Z,11Z,14Z,17Z)/22:6(4Z,7Z,10Z,13Z,16Z,19Z)); TG(22:0/20:4(8Z,11Z,14Z,17Z)/O-18:0); TG(22:0/20:5(5Z,8Z,11Z,14Z,17Z)/22:0); TG(22:0/20:5(5Z,8Z,11Z,14Z,17Z)/24:0); TG(22:0/20:5(5Z,8Z,11Z,14Z,17Z)/14:1(9Z)); TG(22:0/20:5(5Z,8Z,11Z,14Z,17Z)/16:1(9Z)); TG(22:0/20:5(5Z,8Z,11Z,14Z,17Z)/18:1(11Z)); TG(22:0/20:5(5Z,8Z,11Z,14Z,17Z)/18:1(9Z)); TG(22:0/20:5(5Z,8Z,11Z,14Z,17Z)/20:1(11Z)); TG(22:0/20:5(5Z,8Z,11Z,14Z,17Z)/20:3(5Z,8Z,11Z)); TG(22:0/20:5(5Z,8Z,11Z,14Z,17Z)/22:1(13Z)); TG(22:0/20:5(5Z,8Z,11Z,14Z,17Z)/24:1(15Z)); TG(22:0/20:5(5Z,8Z,11Z,14Z,17Z)/18:2(9Z,12Z)); TG(22:0/20:5(5Z,8Z,11Z,14Z,17Z)/18:3(6Z,9Z,12Z)); TG(22:0/20:5(5Z,8Z,11Z,14Z,17Z)/20:2n6); TG(22:0/20:5(5Z,8Z,11Z,14Z,17Z)/20:3n6); TG(22:0/20:5(5Z,8Z,11Z,14Z,17Z)/20:4(5Z,8Z,11Z,14Z)); TG(22:0/20:5(5Z,8Z,11Z,14Z,17Z)/22:2(13Z,16Z)); TG(22:0/20:5(5Z,8Z,11Z,14Z,17Z)/22:4(7Z,10Z,13Z,16Z)); TG(22:0/20:5(5Z,8Z,11Z,14Z,17Z)/22:5(4Z,7Z,10Z,13Z,16Z)); TG(22:0/20:5(5Z,8Z,11Z,14Z,17Z)/18:3(9Z,12Z,15Z)); TG(22:0/20:5(5Z,8Z,11Z,14Z,17Z)/18:4(6Z,9Z,12Z,15Z)); TG(22:0/20:5(5Z,8Z,11Z,14Z,17Z)/20:4(8Z,11Z,14Z,17Z)); TG(22:0/20:5(5Z,8Z,11Z,14Z,17Z)/20:5(5Z,8Z,11Z,14Z,17Z)); TG(22:0/20:5(5Z,8Z,11Z,14Z,17Z)/22:5(7Z,10Z,13Z,16Z,19Z)); TG(22:0/20:5(5Z,8Z,11Z,14Z,17Z)/22:6(4Z,7Z,10Z,13Z,16Z,19Z)); TG(22:0/20:5(5Z,8Z,11Z,14Z,17Z)/O-18:0); TG(22:0/22:5(7Z,10Z,13Z,16Z,19Z)/22:0); TG(22:0/22:5(7Z,10Z,13Z,16Z,19Z)/24:0); TG(22:0/22:5(7Z,10Z,13Z,16Z,19Z)/14:1(9Z)); TG(22:0/22:5(7Z,10Z,13Z,16Z,19Z)/16:1(9Z)); TG(22:0/22:5(7Z,10Z,13Z,16Z,19Z)/18:1(11Z)); TG(22:0/22:5(7Z,10Z,13Z,16Z,19Z)/18:1(9Z)); TG(22:0/22:5(7Z,10Z,13Z,16Z,19Z)/20:1(11Z)); TG(22:0/22:5(7Z,10Z,13Z,16Z,19Z)/20:3(5Z,8Z,11Z)); TG(22:0/22:5(7Z,10Z,13Z,16Z,19Z)/22:1(13Z)); TG(22:0/22:5(7Z,10Z,13Z,16Z,19Z)/24:1(15Z)); TG(22:0/22:5(7Z,10Z,13Z,16Z,19Z)/18:2(9Z,12Z)); TG(22:0/22:5(7Z,10Z,13Z,16Z,19Z)/18:3(6Z,9Z,12Z)); TG(22:0/22:5(7Z,10Z,13Z,16Z,19Z)/20:2n6); TG(22:0/22:5(7Z,10Z,13Z,16Z,19Z)/20:3n6); TG(22:0/22:5(7Z,10Z,13Z,16Z,19Z)/20:4(5Z,8Z,11Z,14Z)); TG(22:0/22:5(7Z,10Z,13Z,16Z,19Z)/22:2(13Z,16Z)); TG(22:0/22:5(7Z,10Z,13Z,16Z,19Z)/22:4(7Z,10Z,13Z,16Z)); TG(22:0/22:5(7Z,10Z,13Z,16Z,19Z)/22:5(4Z,7Z,10Z,13Z,16Z)); TG(22:0/22:5(7Z,10Z,13Z,16Z,19Z)/18:3(9Z,12Z,15Z)); TG(22:0/22:5(7Z,10Z,13Z,16Z,19Z)/18:4(6Z,9Z,12Z,15Z)); TG(22:0/22:5(7Z,10Z,13Z,16Z,19Z)/20:4(8Z,11Z,14Z,17Z)); TG(22:0/22:5(7Z,10Z,13Z,16Z,19Z)/20:5(5Z,8Z,11Z,14Z,17Z)); TG(22:0/22:5(7Z,10Z,13Z,16Z,19Z)/22:5(7Z,10Z,13Z,16Z,19Z)); TG(22:0/22:5(7Z,10Z,13Z,16Z,19Z)/22:6(4Z,7Z,10Z,13Z,16Z,19Z)); TG(22:0/22:5(7Z,10Z,13Z,16Z,19Z)/O-18:0); TG(22:0/22:6(4Z,7Z,10Z,13Z,16Z,19Z)/22:0); TG(22:0/22:6(4Z,7Z,10Z,13Z,16Z,19Z)/24:0); TG(22:0/22:6(4Z,7Z,10Z,13Z,16Z,19Z)/14:1(9Z)); TG(22:0/22:6(4Z,7Z,10Z,13Z,16Z,19Z)/16:1(9Z)); TG(22:0/22:6(4Z,7Z,10Z,13Z,16Z,19Z)/18:1(11Z)); TG(22:0/22:6(4Z,7Z,10Z,13Z,16Z,19Z)/18:1(9Z)); TG(22:0/22:6(4Z,7Z,10Z,13Z,16Z,19Z)/20:1(11Z)); TG(22:0/22:6(4Z,7Z,10Z,13Z,16Z,19Z)/20:3(5Z,8Z,11Z)); TG(22:0/22:6(4Z,7Z,10Z,13Z,16Z,19Z)/22:1(13Z)); TG(22:0/22:6(4Z,7Z,10Z,13Z,16Z,19Z)/24:1(15Z)); TG(22:0/22:6(4Z,7Z,10Z,13Z,16Z,19Z)/18:2(9Z,12Z)); TG(22:0/22:6(4Z,7Z,10Z,13Z,16Z,19Z)/18:3(6Z,9Z,12Z)); TG(22:0/22:6(4Z,7Z,10Z,13Z,16Z,19Z)/20:2n6); TG(22:0/22:6(4Z,7Z,10Z,13Z,16Z,19Z)/20:3n6); TG(22:0/22:6(4Z,7Z,10Z,13Z,16Z,19Z)/20:4(5Z,8Z,11Z,14Z)); TG(22:0/22:6(4Z,7Z,10Z,13Z,16Z,19Z)/22:2(13Z,16Z)); TG(22:0/22:6(4Z,7Z,10Z,13Z,16Z,19Z)/22:4(7Z,10Z,13Z,16Z)); TG(22:0/22:6(4Z,7Z,10Z,13Z,16Z,19Z)/22:5(4Z,7Z,10Z,13Z,16Z)); TG(22:0/22:6(4Z,7Z,10Z,13Z,16Z,19Z)/18:3(9Z,12Z,15Z)); TG(22:0/22:6(4Z,7Z,10Z,13Z,16Z,19Z)/18:4(6Z,9Z,12Z,15Z)); TG(22:0/22:6(4Z,7Z,10Z,13Z,16Z,19Z)/20:4(8Z,11Z,14Z,17Z)); TG(22:0/22:6(4Z,7Z,10Z,13Z,16Z,19Z)/20:5(5Z,8Z,11Z,14Z,17Z)); TG(22:0/22:6(4Z,7Z,10Z,13Z,16Z,19Z)/22:5(7Z,10Z,13Z,16Z,19Z)); TG(22:0/22:6(4Z,7Z,10Z,13Z,16Z,19Z)/22:6(4Z,7Z,10Z,13Z,16Z,19Z)); TG(22:0/22:6(4Z,7Z,10Z,13Z,16Z,19Z)/O-18:0); TG(22:0/O-18:0/22:0); TG(22:0/O-18:0/24:0); TG(22:0/O-18:0/14:1(9Z)); TG(22:0/O-18:0/16:1(9Z)); TG(22:0/O-18:0/18:1(11Z)); TG(22:0/O-18:0/18:1(9Z)); TG(22:0/O-18:0/20:1(11Z)); TG(22:0/O-18:0/20:3(5Z,8Z,11Z)); TG(22:0/O-18:0/22:1(13Z)); TG(22:0/O-18:0/24:1(15Z)); TG(22:0/O-18:0/18:2(9Z,12Z)); TG(22:0/O-18:0/18:3(6Z,9Z,12Z)); TG(22:0/O-18:0/20:2n6); TG(22:0/O-18:0/20:3n6); TG(22:0/O-18:0/20:4(5Z,8Z,11Z,14Z)); TG(22:0/O-18:0/22:2(13Z,16Z)); TG(22:0/O-18:0/22:4(7Z,10Z,13Z,16Z)); TG(22:0/O-18:0/22:5(4Z,7Z,10Z,13Z,16Z)); TG(22:0/O-18:0/18:3(9Z,12Z,15Z)); TG(22:0/O-18:0/18:4(6Z,9Z,12Z,15Z)); TG(22:0/O-18:0/20:4(8Z,11Z,14Z,17Z)); TG(22:0/O-18:0/20:5(5Z,8Z,11Z,14Z,17Z)); TG(22:0/O-18:0/22:5(7Z,10Z,13Z,16Z,19Z)); TG(22:0/O-18:0/22:6(4Z,7Z,10Z,13Z,16Z,19Z)); TG(24:0/14:0/24:0); TG(24:0/14:0/14:1(9Z)); TG(24:0/14:0/16:1(9Z)); TG(24:0/14:0/18:1(11Z)); TG(24:0/14:0/18:1(9Z)); TG(24:0/14:0/20:1(11Z)); TG(24:0/14:0/20:3(5Z,8Z,11Z)); TG(24:0/14:0/22:1(13Z)); TG(24:0/14:0/24:1(15Z)); TG(24:0/14:0/18:2(9Z,12Z)); TG(24:0/14:0/18:3(6Z,9Z,12Z)); TG(24:0/14:0/20:2n6); TG(24:0/14:0/20:3n6); TG(24:0/14:0/20:4(5Z,8Z,11Z,14Z)); TG(24:0/14:0/22:2(13Z,16Z)); TG(24:0/14:0/22:4(7Z,10Z,13Z,16Z)); TG(24:0/14:0/22:5(4Z,7Z,10Z,13Z,16Z)); TG(24:0/14:0/18:3(9Z,12Z,15Z)); TG(24:0/14:0/18:4(6Z,9Z,12Z,15Z)); TG(24:0/14:0/20:4(8Z,11Z,14Z,17Z)); TG(24:0/14:0/20:5(5Z,8Z,11Z,14Z,17Z)); TG(24:0/14:0/22:5(7Z,10Z,13Z,16Z,19Z)); TG(24:0/14:0/22:6(4Z,7Z,10Z,13Z,16Z,19Z)); TG(24:0/14:0/O-18:0); TG(24:0/15:0/24:0); TG(24:0/15:0/14:1(9Z)); TG(24:0/15:0/16:1(9Z)); TG(24:0/15:0/18:1(11Z)); TG(24:0/15:0/18:1(9Z)); TG(24:0/15:0/20:1(11Z)); TG(24:0/15:0/20:3(5Z,8Z,11Z)); TG(24:0/15:0/22:1(13Z)); TG(24:0/15:0/24:1(15Z)); TG(24:0/15:0/18:2(9Z,12Z)); TG(24:0/15:0/18:3(6Z,9Z,12Z)); TG(24:0/15:0/20:2n6); TG(24:0/15:0/20:3n6); TG(24:0/15:0/20:4(5Z,8Z,11Z,14Z)); TG(24:0/15:0/22:2(13Z,16Z)); TG(24:0/15:0/22:4(7Z,10Z,13Z,16Z)); TG(24:0/15:0/22:5(4Z,7Z,10Z,13Z,16Z)); TG(24:0/15:0/18:3(9Z,12Z,15Z)); TG(24:0/15:0/18:4(6Z,9Z,12Z,15Z)); TG(24:0/15:0/20:4(8Z,11Z,14Z,17Z)); TG(24:0/15:0/20:5(5Z,8Z,11Z,14Z,17Z)); TG(24:0/15:0/22:5(7Z,10Z,13Z,16Z,19Z)); TG(24:0/15:0/22:6(4Z,7Z,10Z,13Z,16Z,19Z)); TG(24:0/15:0/O-18:0); TG(24:0/16:0/24:0); TG(24:0/16:0/14:1(9Z)); TG(24:0/16:0/16:1(9Z)); TG(24:0/16:0/18:1(11Z)); TG(24:0/16:0/18:1(9Z)); TG(24:0/16:0/20:1(11Z)); TG(24:0/16:0/20:3(5Z,8Z,11Z)); TG(24:0/16:0/22:1(13Z)); TG(24:0/16:0/24:1(15Z)); TG(24:0/16:0/18:2(9Z,12Z)); TG(24:0/16:0/18:3(6Z,9Z,12Z)); TG(24:0/16:0/20:2n6); TG(24:0/16:0/20:3n6); TG(24:0/16:0/20:4(5Z,8Z,11Z,14Z)); TG(24:0/16:0/22:2(13Z,16Z)); TG(24:0/16:0/22:4(7Z,10Z,13Z,16Z)); TG(24:0/16:0/22:5(4Z,7Z,10Z,13Z,16Z)); TG(24:0/16:0/18:3(9Z,12Z,15Z)); TG(24:0/16:0/18:4(6Z,9Z,12Z,15Z)); TG(24:0/16:0/20:4(8Z,11Z,14Z,17Z)); TG(24:0/16:0/20:5(5Z,8Z,11Z,14Z,17Z)); TG(24:0/16:0/22:5(7Z,10Z,13Z,16Z,19Z)); TG(24:0/16:0/22:6(4Z,7Z,10Z,13Z,16Z,19Z)); TG(24:0/16:0/O-18:0); TG(24:0/18:0/24:0); TG(24:0/18:0/14:1(9Z)); TG(24:0/18:0/16:1(9Z)); TG(24:0/18:0/18:1(11Z)); TG(24:0/18:0/18:1(9Z)); TG(24:0/18:0/20:1(11Z)); TG(24:0/18:0/20:3(5Z,8Z,11Z)); TG(24:0/18:0/22:1(13Z)); TG(24:0/18:0/24:1(15Z)); TG(24:0/18:0/18:2(9Z,12Z)); TG(24:0/18:0/18:3(6Z,9Z,12Z)); TG(24:0/18:0/20:2n6); TG(24:0/18:0/20:3n6); TG(24:0/18:0/20:4(5Z,8Z,11Z,14Z)); TG(24:0/18:0/22:2(13Z,16Z)); TG(24:0/18:0/22:4(7Z,10Z,13Z,16Z)); TG(24:0/18:0/22:5(4Z,7Z,10Z,13Z,16Z)); TG(24:0/18:0/18:3(9Z,12Z,15Z)); TG(24:0/18:0/18:4(6Z,9Z,12Z,15Z)); TG(24:0/18:0/20:4(8Z,11Z,14Z,17Z)); TG(24:0/18:0/20:5(5Z,8Z,11Z,14Z,17Z)); TG(24:0/18:0/22:5(7Z,10Z,13Z,16Z,19Z)); TG(24:0/18:0/22:6(4Z,7Z,10Z,13Z,16Z,19Z)); TG(24:0/18:0/O-18:0); TG(24:0/20:0/24:0); TG(24:0/20:0/14:1(9Z)); TG(24:0/20:0/16:1(9Z)); TG(24:0/20:0/18:1(11Z)); TG(24:0/20:0/18:1(9Z)); TG(24:0/20:0/20:1(11Z)); TG(24:0/20:0/20:3(5Z,8Z,11Z)); TG(24:0/20:0/22:1(13Z)); TG(24:0/20:0/24:1(15Z)); TG(24:0/20:0/18:2(9Z,12Z)); TG(24:0/20:0/18:3(6Z,9Z,12Z)); TG(24:0/20:0/20:2n6); TG(24:0/20:0/20:3n6); TG(24:0/20:0/20:4(5Z,8Z,11Z,14Z)); TG(24:0/20:0/22:2(13Z,16Z)); TG(24:0/20:0/22:4(7Z,10Z,13Z,16Z)); TG(24:0/20:0/22:5(4Z,7Z,10Z,13Z,16Z)); TG(24:0/20:0/18:3(9Z,12Z,15Z)); TG(24:0/20:0/18:4(6Z,9Z,12Z,15Z)); TG(24:0/20:0/20:4(8Z,11Z,14Z,17Z)); TG(24:0/20:0/20:5(5Z,8Z,11Z,14Z,17Z)); TG(24:0/20:0/22:5(7Z,10Z,13Z,16Z,19Z)); TG(24:0/20:0/22:6(4Z,7Z,10Z,13Z,16Z,19Z)); TG(24:0/20:0/O-18:0); TG(24:0/22:0/24:0); TG(24:0/22:0/14:1(9Z)); TG(24:0/22:0/16:1(9Z)); TG(24:0/22:0/18:1(11Z)); TG(24:0/22:0/18:1(9Z)); TG(24:0/22:0/20:1(11Z)); TG(24:0/22:0/20:3(5Z,8Z,11Z)); TG(24:0/22:0/22:1(13Z)); TG(24:0/22:0/24:1(15Z)); TG(24:0/22:0/18:2(9Z,12Z)); TG(24:0/22:0/18:3(6Z,9Z,12Z)); TG(24:0/22:0/20:2n6); TG(24:0/22:0/20:3n6); TG(24:0/22:0/20:4(5Z,8Z,11Z,14Z)); TG(24:0/22:0/22:2(13Z,16Z)); TG(24:0/22:0/22:4(7Z,10Z,13Z,16Z)); TG(24:0/22:0/22:5(4Z,7Z,10Z,13Z,16Z)); TG(24:0/22:0/18:3(9Z,12Z,15Z)); TG(24:0/22:0/18:4(6Z,9Z,12Z,15Z)); TG(24:0/22:0/20:4(8Z,11Z,14Z,17Z)); TG(24:0/22:0/20:5(5Z,8Z,11Z,14Z,17Z)); TG(24:0/22:0/22:5(7Z,10Z,13Z,16Z,19Z)); TG(24:0/22:0/22:6(4Z,7Z,10Z,13Z,16Z,19Z)); TG(24:0/22:0/O-18:0); TG(24:0/24:0/24:0); TG(24:0/24:0/14:1(9Z)); TG(24:0/24:0/16:1(9Z)); TG(24:0/24:0/18:1(11Z)); TG(24:0/24:0/18:1(9Z)); TG(24:0/24:0/20:1(11Z)); TG(24:0/24:0/20:3(5Z,8Z,11Z)); TG(24:0/24:0/22:1(13Z)); TG(24:0/24:0/24:1(15Z)); TG(24:0/24:0/18:2(9Z,12Z)); TG(24:0/24:0/18:3(6Z,9Z,12Z)); TG(24:0/24:0/20:2n6); TG(24:0/24:0/20:3n6); TG(24:0/24:0/20:4(5Z,8Z,11Z,14Z)); TG(24:0/24:0/22:2(13Z,16Z)); TG(24:0/24:0/22:4(7Z,10Z,13Z,16Z)); TG(24:0/24:0/22:5(4Z,7Z,10Z,13Z,16Z)); TG(24:0/24:0/18:3(9Z,12Z,15Z)); TG(24:0/24:0/18:4(6Z,9Z,12Z,15Z)); TG(24:0/24:0/20:4(8Z,11Z,14Z,17Z)); TG(24:0/24:0/20:5(5Z,8Z,11Z,14Z,17Z)); TG(24:0/24:0/22:5(7Z,10Z,13Z,16Z,19Z)); TG(24:0/24:0/22:6(4Z,7Z,10Z,13Z,16Z,19Z)); TG(24:0/24:0/O-18:0); TG(24:0/14:1(9Z)/24:0); TG(24:0/14:1(9Z)/14:1(9Z)); TG(24:0/14:1(9Z)/16:1(9Z)); TG(24:0/14:1(9Z)/18:1(11Z)); TG(24:0/14:1(9Z)/18:1(9Z)); TG(24:0/14:1(9Z)/20:1(11Z)); TG(24:0/14:1(9Z)/20:3(5Z,8Z,11Z)); TG(24:0/14:1(9Z)/22:1(13Z)); TG(24:0/14:1(9Z)/24:1(15Z)); TG(24:0/14:1(9Z)/18:2(9Z,12Z)); TG(24:0/14:1(9Z)/18:3(6Z,9Z,12Z)); TG(24:0/14:1(9Z)/20:2n6); TG(24:0/14:1(9Z)/20:3n6); TG(24:0/14:1(9Z)/20:4(5Z,8Z,11Z,14Z)); TG(24:0/14:1(9Z)/22:2(13Z,16Z)); TG(24:0/14:1(9Z)/22:4(7Z,10Z,13Z,16Z)); TG(24:0/14:1(9Z)/22:5(4Z,7Z,10Z,13Z,16Z)); TG(24:0/14:1(9Z)/18:3(9Z,12Z,15Z)); TG(24:0/14:1(9Z)/18:4(6Z,9Z,12Z,15Z)); TG(24:0/14:1(9Z)/20:4(8Z,11Z,14Z,17Z)); TG(24:0/14:1(9Z)/20:5(5Z,8Z,11Z,14Z,17Z)); TG(24:0/14:1(9Z)/22:5(7Z,10Z,13Z,16Z,19Z)); TG(24:0/14:1(9Z)/22:6(4Z,7Z,10Z,13Z,16Z,19Z)); TG(24:0/14:1(9Z)/O-18:0); TG(24:0/16:1(9Z)/24:0); TG(24:0/16:1(9Z)/14:1(9Z)); TG(24:0/16:1(9Z)/16:1(9Z)); TG(24:0/16:1(9Z)/18:1(11Z)); TG(24:0/16:1(9Z)/18:1(9Z)); TG(24:0/16:1(9Z)/20:1(11Z)); TG(24:0/16:1(9Z)/20:3(5Z,8Z,11Z)); TG(24:0/16:1(9Z)/22:1(13Z)); TG(24:0/16:1(9Z)/24:1(15Z)); TG(24:0/16:1(9Z)/18:2(9Z,12Z)); TG(24:0/16:1(9Z)/18:3(6Z,9Z,12Z)); TG(24:0/16:1(9Z)/20:2n6); TG(24:0/16:1(9Z)/20:3n6); TG(24:0/16:1(9Z)/20:4(5Z,8Z,11Z,14Z)); TG(24:0/16:1(9Z)/22:2(13Z,16Z)); TG(24:0/16:1(9Z)/22:4(7Z,10Z,13Z,16Z)); TG(24:0/16:1(9Z)/22:5(4Z,7Z,10Z,13Z,16Z)); TG(24:0/16:1(9Z)/18:3(9Z,12Z,15Z)); TG(24:0/16:1(9Z)/18:4(6Z,9Z,12Z,15Z)); TG(24:0/16:1(9Z)/20:4(8Z,11Z,14Z,17Z)); TG(24:0/16:1(9Z)/20:5(5Z,8Z,11Z,14Z,17Z)); TG(24:0/16:1(9Z)/22:5(7Z,10Z,13Z,16Z,19Z)); TG(24:0/16:1(9Z)/22:6(4Z,7Z,10Z,13Z,16Z,19Z)); TG(24:0/16:1(9Z)/O-18:0); TG(24:0/18:1(11Z)/24:0); TG(24:0/18:1(11Z)/14:1(9Z)); TG(24:0/18:1(11Z)/16:1(9Z)); TG(24:0/18:1(11Z)/18:1(11Z)); TG(24:0/18:1(11Z)/18:1(9Z)); TG(24:0/18:1(11Z)/20:1(11Z)); TG(24:0/18:1(11Z)/20:3(5Z,8Z,11Z)); TG(24:0/18:1(11Z)/22:1(13Z)); TG(24:0/18:1(11Z)/24:1(15Z)); TG(24:0/18:1(11Z)/18:2(9Z,12Z)); TG(24:0/18:1(11Z)/18:3(6Z,9Z,12Z)); TG(24:0/18:1(11Z)/20:2n6); TG(24:0/18:1(11Z)/20:3n6); TG(24:0/18:1(11Z)/20:4(5Z,8Z,11Z,14Z)); TG(24:0/18:1(11Z)/22:2(13Z,16Z)); TG(24:0/18:1(11Z)/22:4(7Z,10Z,13Z,16Z)); TG(24:0/18:1(11Z)/22:5(4Z,7Z,10Z,13Z,16Z)); TG(24:0/18:1(11Z)/18:3(9Z,12Z,15Z)); TG(24:0/18:1(11Z)/18:4(6Z,9Z,12Z,15Z)); TG(24:0/18:1(11Z)/20:4(8Z,11Z,14Z,17Z)); TG(24:0/18:1(11Z)/20:5(5Z,8Z,11Z,14Z,17Z)); TG(24:0/18:1(11Z)/22:5(7Z,10Z,13Z,16Z,19Z)); TG(24:0/18:1(11Z)/22:6(4Z,7Z,10Z,13Z,16Z,19Z)); TG(24:0/18:1(11Z)/O-18:0); TG(24:0/18:1(9Z)/24:0); TG(24:0/18:1(9Z)/14:1(9Z)); TG(24:0/18:1(9Z)/16:1(9Z)); TG(24:0/18:1(9Z)/18:1(11Z)); TG(24:0/18:1(9Z)/18:1(9Z)); TG(24:0/18:1(9Z)/20:1(11Z)); TG(24:0/18:1(9Z)/20:3(5Z,8Z,11Z)); TG(24:0/18:1(9Z)/22:1(13Z)); TG(24:0/18:1(9Z)/24:1(15Z)); TG(24:0/18:1(9Z)/18:2(9Z,12Z)); TG(24:0/18:1(9Z)/18:3(6Z,9Z,12Z)); TG(24:0/18:1(9Z)/20:2n6); TG(24:0/18:1(9Z)/20:3n6); TG(24:0/18:1(9Z)/20:4(5Z,8Z,11Z,14Z)); TG(24:0/18:1(9Z)/22:2(13Z,16Z)); TG(24:0/18:1(9Z)/22:4(7Z,10Z,13Z,16Z)); TG(24:0/18:1(9Z)/22:5(4Z,7Z,10Z,13Z,16Z)); TG(24:0/18:1(9Z)/18:3(9Z,12Z,15Z)); TG(24:0/18:1(9Z)/18:4(6Z,9Z,12Z,15Z)); TG(24:0/18:1(9Z)/20:4(8Z,11Z,14Z,17Z)); TG(24:0/18:1(9Z)/20:5(5Z,8Z,11Z,14Z,17Z)); TG(24:0/18:1(9Z)/22:5(7Z,10Z,13Z,16Z,19Z)); TG(24:0/18:1(9Z)/22:6(4Z,7Z,10Z,13Z,16Z,19Z)); TG(24:0/18:1(9Z)/O-18:0); TG(24:0/20:1(11Z)/24:0); TG(24:0/20:1(11Z)/14:1(9Z)); TG(24:0/20:1(11Z)/16:1(9Z)); TG(24:0/20:1(11Z)/18:1(11Z)); TG(24:0/20:1(11Z)/18:1(9Z)); TG(24:0/20:1(11Z)/20:1(11Z)); TG(24:0/20:1(11Z)/20:3(5Z,8Z,11Z)); TG(24:0/20:1(11Z)/22:1(13Z)); TG(24:0/20:1(11Z)/24:1(15Z)); TG(24:0/20:1(11Z)/18:2(9Z,12Z)); TG(24:0/20:1(11Z)/18:3(6Z,9Z,12Z)); TG(24:0/20:1(11Z)/20:2n6); TG(24:0/20:1(11Z)/20:3n6); TG(24:0/20:1(11Z)/20:4(5Z,8Z,11Z,14Z)); TG(24:0/20:1(11Z)/22:2(13Z,16Z)); TG(24:0/20:1(11Z)/22:4(7Z,10Z,13Z,16Z)); TG(24:0/20:1(11Z)/22:5(4Z,7Z,10Z,13Z,16Z)); TG(24:0/20:1(11Z)/18:3(9Z,12Z,15Z)); TG(24:0/20:1(11Z)/18:4(6Z,9Z,12Z,15Z)); TG(24:0/20:1(11Z)/20:4(8Z,11Z,14Z,17Z)); TG(24:0/20:1(11Z)/20:5(5Z,8Z,11Z,14Z,17Z)); TG(24:0/20:1(11Z)/22:5(7Z,10Z,13Z,16Z,19Z)); TG(24:0/20:1(11Z)/22:6(4Z,7Z,10Z,13Z,16Z,19Z)); TG(24:0/20:1(11Z)/O-18:0); TG(24:0/20:3(5Z,8Z,11Z)/24:0); TG(24:0/20:3(5Z,8Z,11Z)/14:1(9Z)); TG(24:0/20:3(5Z,8Z,11Z)/16:1(9Z)); TG(24:0/20:3(5Z,8Z,11Z)/18:1(11Z)); TG(24:0/20:3(5Z,8Z,11Z)/18:1(9Z)); TG(24:0/20:3(5Z,8Z,11Z)/20:1(11Z)); TG(24:0/20:3(5Z,8Z,11Z)/20:3(5Z,8Z,11Z)); TG(24:0/20:3(5Z,8Z,11Z)/22:1(13Z)); TG(24:0/20:3(5Z,8Z,11Z)/24:1(15Z)); TG(24:0/20:3(5Z,8Z,11Z)/18:2(9Z,12Z)); TG(24:0/20:3(5Z,8Z,11Z)/18:3(6Z,9Z,12Z)); TG(24:0/20:3(5Z,8Z,11Z)/20:2n6); TG(24:0/20:3(5Z,8Z,11Z)/20:3n6); TG(24:0/20:3(5Z,8Z,11Z)/20:4(5Z,8Z,11Z,14Z)); TG(24:0/20:3(5Z,8Z,11Z)/22:2(13Z,16Z)); TG(24:0/20:3(5Z,8Z,11Z)/22:4(7Z,10Z,13Z,16Z)); TG(24:0/20:3(5Z,8Z,11Z)/22:5(4Z,7Z,10Z,13Z,16Z)); TG(24:0/20:3(5Z,8Z,11Z)/18:3(9Z,12Z,15Z)); TG(24:0/20:3(5Z,8Z,11Z)/18:4(6Z,9Z,12Z,15Z)); TG(24:0/20:3(5Z,8Z,11Z)/20:4(8Z,11Z,14Z,17Z)); TG(24:0/20:3(5Z,8Z,11Z)/20:5(5Z,8Z,11Z,14Z,17Z)); TG(24:0/20:3(5Z,8Z,11Z)/22:5(7Z,10Z,13Z,16Z,19Z)); TG(24:0/20:3(5Z,8Z,11Z)/22:6(4Z,7Z,10Z,13Z,16Z,19Z)); TG(24:0/20:3(5Z,8Z,11Z)/O-18:0); TG(24:0/22:1(13Z)/24:0); TG(24:0/22:1(13Z)/14:1(9Z)); TG(24:0/22:1(13Z)/16:1(9Z)); TG(24:0/22:1(13Z)/18:1(11Z)); TG(24:0/22:1(13Z)/18:1(9Z)); TG(24:0/22:1(13Z)/20:1(11Z)); TG(24:0/22:1(13Z)/20:3(5Z,8Z,11Z)); TG(24:0/22:1(13Z)/22:1(13Z)); TG(24:0/22:1(13Z)/24:1(15Z)); TG(24:0/22:1(13Z)/18:2(9Z,12Z)); TG(24:0/22:1(13Z)/18:3(6Z,9Z,12Z)); TG(24:0/22:1(13Z)/20:2n6); TG(24:0/22:1(13Z)/20:3n6); TG(24:0/22:1(13Z)/20:4(5Z,8Z,11Z,14Z)); TG(24:0/22:1(13Z)/22:2(13Z,16Z)); TG(24:0/22:1(13Z)/22:4(7Z,10Z,13Z,16Z)); TG(24:0/22:1(13Z)/22:5(4Z,7Z,10Z,13Z,16Z)); TG(24:0/22:1(13Z)/18:3(9Z,12Z,15Z)); TG(24:0/22:1(13Z)/18:4(6Z,9Z,12Z,15Z)); TG(24:0/22:1(13Z)/20:4(8Z,11Z,14Z,17Z)); TG(24:0/22:1(13Z)/20:5(5Z,8Z,11Z,14Z,17Z)); TG(24:0/22:1(13Z)/22:5(7Z,10Z,13Z,16Z,19Z)); TG(24:0/22:1(13Z)/22:6(4Z,7Z,10Z,13Z,16Z,19Z)); TG(24:0/22:1(13Z)/O-18:0); TG(24:0/24:1(15Z)/24:0); TG(24:0/24:1(15Z)/14:1(9Z)); TG(24:0/24:1(15Z)/16:1(9Z)); TG(24:0/24:1(15Z)/18:1(11Z)); TG(24:0/24:1(15Z)/18:1(9Z)); TG(24:0/24:1(15Z)/20:1(11Z)); TG(24:0/24:1(15Z)/20:3(5Z,8Z,11Z)); TG(24:0/24:1(15Z)/22:1(13Z)); TG(24:0/24:1(15Z)/24:1(15Z)); TG(24:0/24:1(15Z)/18:2(9Z,12Z)); TG(24:0/24:1(15Z)/18:3(6Z,9Z,12Z)); TG(24:0/24:1(15Z)/20:2n6); TG(24:0/24:1(15Z)/20:3n6); TG(24:0/24:1(15Z)/20:4(5Z,8Z,11Z,14Z)); TG(24:0/24:1(15Z)/22:2(13Z,16Z)); TG(24:0/24:1(15Z)/22:4(7Z,10Z,13Z,16Z)); TG(24:0/24:1(15Z)/22:5(4Z,7Z,10Z,13Z,16Z)); TG(24:0/24:1(15Z)/18:3(9Z,12Z,15Z)); TG(24:0/24:1(15Z)/18:4(6Z,9Z,12Z,15Z)); TG(24:0/24:1(15Z)/20:4(8Z,11Z,14Z,17Z)); TG(24:0/24:1(15Z)/20:5(5Z,8Z,11Z,14Z,17Z)); TG(24:0/24:1(15Z)/22:5(7Z,10Z,13Z,16Z,19Z)); TG(24:0/24:1(15Z)/22:6(4Z,7Z,10Z,13Z,16Z,19Z)); TG(24:0/24:1(15Z)/O-18:0); TG(24:0/18:2(9Z,12Z)/24:0); TG(24:0/18:2(9Z,12Z)/14:1(9Z)); TG(24:0/18:2(9Z,12Z)/16:1(9Z)); TG(24:0/18:2(9Z,12Z)/18:1(11Z)); TG(24:0/18:2(9Z,12Z)/18:1(9Z)); TG(24:0/18:2(9Z,12Z)/20:1(11Z)); TG(24:0/18:2(9Z,12Z)/20:3(5Z,8Z,11Z)); TG(24:0/18:2(9Z,12Z)/22:1(13Z)); TG(24:0/18:2(9Z,12Z)/24:1(15Z)); TG(24:0/18:2(9Z,12Z)/18:2(9Z,12Z)); TG(24:0/18:2(9Z,12Z)/18:3(6Z,9Z,12Z)); TG(24:0/18:2(9Z,12Z)/20:2n6); TG(24:0/18:2(9Z,12Z)/20:3n6); TG(24:0/18:2(9Z,12Z)/20:4(5Z,8Z,11Z,14Z)); TG(24:0/18:2(9Z,12Z)/22:2(13Z,16Z)); TG(24:0/18:2(9Z,12Z)/22:4(7Z,10Z,13Z,16Z)); TG(24:0/18:2(9Z,12Z)/22:5(4Z,7Z,10Z,13Z,16Z)); TG(24:0/18:2(9Z,12Z)/18:3(9Z,12Z,15Z)); TG(24:0/18:2(9Z,12Z)/18:4(6Z,9Z,12Z,15Z)); TG(24:0/18:2(9Z,12Z)/20:4(8Z,11Z,14Z,17Z)); TG(24:0/18:2(9Z,12Z)/20:5(5Z,8Z,11Z,14Z,17Z)); TG(24:0/18:2(9Z,12Z)/22:5(7Z,10Z,13Z,16Z,19Z)); TG(24:0/18:2(9Z,12Z)/22:6(4Z,7Z,10Z,13Z,16Z,19Z)); TG(24:0/18:2(9Z,12Z)/O-18:0); TG(24:0/18:3(6Z,9Z,12Z)/24:0); TG(24:0/18:3(6Z,9Z,12Z)/14:1(9Z)); TG(24:0/18:3(6Z,9Z,12Z)/16:1(9Z)); TG(24:0/18:3(6Z,9Z,12Z)/18:1(11Z)); TG(24:0/18:3(6Z,9Z,12Z)/18:1(9Z)); TG(24:0/18:3(6Z,9Z,12Z)/20:1(11Z)); TG(24:0/18:3(6Z,9Z,12Z)/20:3(5Z,8Z,11Z)); TG(24:0/18:3(6Z,9Z,12Z)/22:1(13Z)); TG(24:0/18:3(6Z,9Z,12Z)/24:1(15Z)); TG(24:0/18:3(6Z,9Z,12Z)/18:2(9Z,12Z)); TG(24:0/18:3(6Z,9Z,12Z)/18:3(6Z,9Z,12Z)); TG(24:0/18:3(6Z,9Z,12Z)/20:2n6); TG(24:0/18:3(6Z,9Z,12Z)/20:3n6); TG(24:0/18:3(6Z,9Z,12Z)/20:4(5Z,8Z,11Z,14Z)); TG(24:0/18:3(6Z,9Z,12Z)/22:2(13Z,16Z)); TG(24:0/18:3(6Z,9Z,12Z)/22:4(7Z,10Z,13Z,16Z)); TG(24:0/18:3(6Z,9Z,12Z)/22:5(4Z,7Z,10Z,13Z,16Z)); TG(24:0/18:3(6Z,9Z,12Z)/18:3(9Z,12Z,15Z)); TG(24:0/18:3(6Z,9Z,12Z)/18:4(6Z,9Z,12Z,15Z)); TG(24:0/18:3(6Z,9Z,12Z)/20:4(8Z,11Z,14Z,17Z)); TG(24:0/18:3(6Z,9Z,12Z)/20:5(5Z,8Z,11Z,14Z,17Z)); TG(24:0/18:3(6Z,9Z,12Z)/22:5(7Z,10Z,13Z,16Z,19Z)); TG(24:0/18:3(6Z,9Z,12Z)/22:6(4Z,7Z,10Z,13Z,16Z,19Z)); TG(24:0/18:3(6Z,9Z,12Z)/O-18:0); TG(24:0/20:2n6/24:0)

Protein: Bile salt-activated lipase (gene CEL, UniProt P19835, HMDBP00241, locus 9q34.3); also called BAL, BSSL, Bile salt-stimulated lipase, Bucelipase, Carboxyl ester lipase, Cholesterol esterase, Pancreatic lysophospholipase, Sterol esterase (part 10 of 28)